2-Oxocarboxylic acid metabolism - Azoarcus olearius DQS-4
KEGG pathway aoa01210
Organism: Azoarcus olearius DQS-4 (Prokaryotes > Bacteria > Betaproteobacteria > Azoarcus)
Derived from the reference map by orthology, which does not show that the pathway is active here.
Class: Pathway map

2-Oxocarboxylic acids, also called 2-oxo acids and alpha-keto acids, are the most elementary set of metabolites that includes pyruvate (2-oxopropanoate), 2-oxobutanoate, oxaloacetate (2-oxosuccinate) and 2-oxoglutarate. This diagram illustrates the architecture of chain extension and modification reaction modules for 2-oxocarboxylic acids. The chain extension module RM001 is a tricarboxylic pathway where acetyl-CoA derived carbon is used to extend the chain length by one. The chain modification modules RM002 (including RM032) and RM033, together with a reductive amination step (RC00006 or RC00036), generate basic and branched-chain amino acids, respectively. The modification module RM030 is used in the biosynthesis of glucosinolates, a class of plant secondary metabolites, for conversion to oxime followed by addition of thio-glucose moiety. Furthermore, the chain extension from 2-oxoadipate to 2-oxosuberate is followed by coenzyme B biosynthesis in methonogenic archaea.

## Valine/isoleucine biosynthesis, pyruvate => valine / 2-oxobutanoate => isoleucine (module M00019, complete in this genome)
(1) Pyruvate => (S)-2-Acetolactate. (S)-2-Acetolactate + CO2 <=> 2 Pyruvate (R00226, EC 2.2.1.6). Catalysed by acetolactate synthase I/II/III large subunit: dqs_1142, dqs_2618, dqs_3286; acetolactate synthase I/III small subunit: dqs_1143, dqs_3287.
(2) (S)-2-Acetolactate <=> 3-Hydroxy-3-methyl-2-oxobutanoic acid (R05071, EC 1.1.1.86). Catalysed by ketol-acid reductoisomerase: dqs_3288.
(3) 3-Hydroxy-3-methyl-2-oxobutanoic acid => (R)-2,3-Dihydroxy-3-methylbutanoate. (R)-2,3-Dihydroxy-3-methylbutanoate + NADP+ <=> 3-Hydroxy-3-methyl-2-oxobutanoic acid + NADPH + H+ (R04440, EC 1.1.1.86). Catalysed by ketol-acid reductoisomerase: dqs_3288.
- Alternative to steps 2-3: (S)-2-Acetolactate => (R)-2,3-Dihydroxy-3-methylbutanoate. (R)-2,3-Dihydroxy-3-methylbutanoate + NADP+ <=> (S)-2-Acetolactate + NADPH + H+ (R04439, EC 1.1.1.86). Catalysed by ketol-acid reductoisomerase: dqs_3288.
(4) (R)-2,3-Dihydroxy-3-methylbutanoate => 3-Methyl-2-oxobutanoic acid. (R)-2,3-Dihydroxy-3-methylbutanoate <=> 3-Methyl-2-oxobutanoic acid + H2O (R04441, EC 4.2.1.9). Catalysed by dihydroxy-acid dehydratase: dqs_0701.
(5) 3-Methyl-2-oxobutanoic acid <=> L-Valine. L-Valine + 2-Oxoglutarate <=> 3-Methyl-2-oxobutanoic acid + L-Glutamate (R01214, EC 2.6.1.42). Catalysed by branched-chain amino acid aminotransferase: dqs_0142, dqs_2910.
(6) New starting compound: 2-Oxobutanoate => (S)-2-Aceto-2-hydroxybutanoate. Pyruvate + 2-Oxobutanoate <=> (S)-2-Aceto-2-hydroxybutanoate + CO2 (R08648, EC 2.2.1.6). Catalysed by acetolactate synthase I/II/III large subunit: dqs_1142, dqs_2618, dqs_3286; acetolactate synthase I/III small subunit: dqs_1143, dqs_3287.
(7) (S)-2-Aceto-2-hydroxybutanoate <=> (R)-3-Hydroxy-3-methyl-2-oxopentanoate (R05069, EC 1.1.1.86). Catalysed by ketol-acid reductoisomerase: dqs_3288.
(8) (R)-3-Hydroxy-3-methyl-2-oxopentanoate => (R)-2,3-Dihydroxy-3-methylpentanoate. (R)-2,3-Dihydroxy-3-methylpentanoate + NADP+ <=> (R)-3-Hydroxy-3-methyl-2-oxopentanoate + NADPH + H+ (R05068, EC 1.1.1.86). Catalysed by ketol-acid reductoisomerase: dqs_3288.
(9) (R)-2,3-Dihydroxy-3-methylpentanoate => (S)-3-Methyl-2-oxopentanoic acid. (R)-2,3-Dihydroxy-3-methylpentanoate <=> (S)-3-Methyl-2-oxopentanoic acid + H2O (R05070, EC 4.2.1.9). Catalysed by dihydroxy-acid dehydratase: dqs_0701.
(10) (S)-3-Methyl-2-oxopentanoic acid <=> L-Isoleucine. L-Isoleucine + 2-Oxoglutarate <=> (S)-3-Methyl-2-oxopentanoic acid + L-Glutamate (R02199, EC 2.6.1.42). Catalysed by branched-chain amino acid aminotransferase: dqs_0142, dqs_2910.

## Citrate cycle, first carbon oxidation, oxaloacetate => 2-oxoglutarate (module M00010, complete in this genome)
(1) Oxaloacetate + Acetyl-CoA => Citrate. Citrate + CoA <=> Acetyl-CoA + H2O + Oxaloacetate (R00351, EC 2.3.3.1). Catalysed by citrate synthase: dqs_1677.
(2) Citrate => Isocitrate. Citrate <=> cis-Aconitate + H2O (R01325, EC 4.2.1.3). Catalysed by aconitate hydratase: dqs_1656; aconitate hydratase 2 / 2-methylisocitrate dehydratase: dqs_1657. Then: Isocitrate <=> cis-Aconitate + H2O (R01900, EC 4.2.1.3). Catalysed by aconitate hydratase: dqs_1656; aconitate hydratase 2 / 2-methylisocitrate dehydratase: dqs_1657. Alternatively: Citrate <=> Isocitrate (R01324, EC 4.2.1.3). Catalysed by aconitate hydratase: dqs_1656; aconitate hydratase 2 / 2-methylisocitrate dehydratase: dqs_1657.
(3) Isocitrate => 2-Oxoglutarate. Isocitrate + NADP+ <=> Oxalosuccinate + NADPH + H+ (R01899, EC 1.1.1.42). Catalysed by isocitrate dehydrogenase: dqs_1257, dqs_1258. Then: Oxalosuccinate <=> 2-Oxoglutarate + CO2 (R00268, EC 1.1.1.42). Catalysed by isocitrate dehydrogenase: dqs_1257, dqs_1258. Alternatively: Isocitrate + NADP+ <=> 2-Oxoglutarate + CO2 + NADPH + H+ (R00267, EC 1.1.1.42). Catalysed by isocitrate dehydrogenase: dqs_1257, dqs_1258.

## Ornithine biosynthesis, glutamate => ornithine (module M00028, complete in this genome)
(1) L-Glutamate => N-Acetyl-L-glutamate. Acetyl-CoA + L-Glutamate <=> CoA + N-Acetyl-L-glutamate (R00259, EC 2.3.1.1). Catalysed by amino-acid N-acetyltransferase: dqs_3856; glutamate N-acetyltransferase / amino-acid N-acetyltransferase: dqs_0966; amino-acid N-acetyltransferase: dqs_2969.
(2) N-Acetyl-L-glutamate => N-Acetyl-L-glutamate 5-phosphate. ATP + N-Acetyl-L-glutamate <=> ADP + N-Acetyl-L-glutamate 5-phosphate (R02649, EC 2.7.2.8). Catalysed by acetylglutamate kinase: dqs_3381.
(3) N-Acetyl-L-glutamate 5-phosphate => N-Acetyl-L-glutamate 5-semialdehyde. N-Acetyl-L-glutamate 5-semialdehyde + Orthophosphate + NADP+ <=> N-Acetyl-L-glutamate 5-phosphate + NADPH + H+ (R03443, EC 1.2.1.38). Catalysed by N-acetyl-gamma-glutamyl-phosphate reductase: dqs_4060.
(4) N-Acetyl-L-glutamate 5-semialdehyde => N-Acetylornithine. N-Acetylornithine + 2-Oxoglutarate <=> N-Acetyl-L-glutamate 5-semialdehyde + L-Glutamate (R02283, EC 2.6.1.11). Catalysed by acetylornithine/N-succinyldiaminopimelate aminotransferase: dqs_1310, dqs_2321.
(5) N-Acetylornithine => L-Ornithine. N-Acetylornithine + L-Glutamate <=> L-Ornithine + N-Acetyl-L-glutamate (R02282, EC 2.3.1.35). Catalysed by glutamate N-acetyltransferase / amino-acid N-acetyltransferase: dqs_0966.

## Leucine biosynthesis, 2-oxoisovalerate => 2-oxoisocaproate (module M00432, complete in this genome)
(1) 3-Methyl-2-oxobutanoic acid + Acetyl-CoA => alpha-Isopropylmalate. alpha-Isopropylmalate + CoA <=> Acetyl-CoA + 3-Methyl-2-oxobutanoic acid + H2O (R01213, EC 2.3.3.13). Catalysed by 2-isopropylmalate synthase: dqs_3294, dqs_3666.
(2) alpha-Isopropylmalate => (2R,3S)-3-Isopropylmalate. alpha-Isopropylmalate <=> 2-Isopropylmaleate + H2O (R03968, EC 4.2.1.33). Catalysed by 3-isopropylmalate/(R)-2-methylmalate dehydratase large subunit: dqs_1147; 3-isopropylmalate/(R)-2-methylmalate dehydratase small subunit: dqs_1148. Then: (2R,3S)-3-Isopropylmalate <=> 2-Isopropylmaleate + H2O (R04001, EC 4.2.1.33). Catalysed by 3-isopropylmalate/(R)-2-methylmalate dehydratase large subunit: dqs_1147; 3-isopropylmalate/(R)-2-methylmalate dehydratase small subunit: dqs_1148.
(3) (2R,3S)-3-Isopropylmalate => 4-Methyl-2-oxopentanoate. (2R,3S)-3-Isopropylmalate + NAD+ <=> (2S)-2-Isopropyl-3-oxosuccinate + NADH + H+ (R04426, EC 1.1.1.85). Catalysed by 3-isopropylmalate dehydrogenase: dqs_1149. Then: 4-Methyl-2-oxopentanoate + CO2 <=> (2S)-2-Isopropyl-3-oxosuccinate (R01652). Non-enzymatic.

## Isoleucine biosynthesis, pyruvate => 2-oxobutanoate (module M00535, partly present)
(1) Pyruvate => (R)-2-Methylmalate. Reaction R07399. No gene is listed for this step.
(2) (R)-2-Methylmalate => 2-Methylmaleate. (R)-2-Methylmalate <=> 2-Methylmaleate + H2O (R03896, EC 4.2.1.35). Catalysed by 3-isopropylmalate/(R)-2-methylmalate dehydratase large subunit: dqs_1147; 3-isopropylmalate/(R)-2-methylmalate dehydratase small subunit: dqs_1148.
(3) 2-Methylmaleate => D-erythro-3-Methylmalate. 2-Methylmaleate + H2O <=> D-erythro-3-Methylmalate (R03898, EC 4.2.1.35). Catalysed by 3-isopropylmalate/(R)-2-methylmalate dehydratase large subunit: dqs_1147; 3-isopropylmalate/(R)-2-methylmalate dehydratase small subunit: dqs_1148.
(4) D-erythro-3-Methylmalate => 2-Oxobutanoate. 2-Oxobutanoate + CO2 + NADH + H+ <=> D-erythro-3-Methylmalate + NAD+ (R00994, EC 1.1.1.85). Catalysed by 3-isopropylmalate dehydrogenase: dqs_1149.

## Further reactions
- L-Aspartate => 4-Phospho-L-aspartate. ATP + L-Aspartate <=> ADP + 4-Phospho-L-aspartate (R00480, EC 2.7.2.4). Catalysed by aspartate kinase: dqs_3247.
- 4-Phospho-L-aspartate => L-Aspartate 4-semialdehyde. L-Aspartate 4-semialdehyde + Orthophosphate + NADP+ <=> 4-Phospho-L-aspartate + NADPH + H+ (R02291, EC 1.2.1.11). Catalysed by aspartate-semialdehyde dehydrogenase: dqs_1150.
- 2-Oxoglutarate <=> L-Glutamate. L-Alanine + 2-Oxoglutarate <=> Pyruvate + L-Glutamate (R00258, EC 2.6.1.2). Catalysed by alanine-synthesizing transaminase: dqs_2211.
- 2-Oxoglutarate => Succinyl-CoA. 2-Oxoglutarate + CoA + NAD+ <=> Succinyl-CoA + CO2 + NADH + H+ (R08549, EC 1.2.1.105). Catalysed by 2-oxoglutarate dehydrogenase E1 component: dqs_1678; dihydrolipoyl dehydrogenase: dqs_1493, dqs_1680; 2-oxoglutarate dehydrogenase E2 component (dihydrolipoamide succinyltransferase): dqs_1679.
- 2-Oxoadipate => Glutaryl-CoA. 2-Oxoadipate + CoA + NAD+ <=> Glutaryl-CoA + CO2 + NADH + H+ (R01933, EC 1.2.1.-). Catalysed by dihydrolipoyl dehydrogenase: dqs_1493, dqs_1680; 2-oxoglutarate dehydrogenase E2 component (dihydrolipoamide succinyltransferase): dqs_1679.
- Pyruvate => Acetyl-CoA. Pyruvate + CoA + NAD+ <=> Acetyl-CoA + CO2 + NADH + H+ (R00209, EC 1.2.1.104). Catalysed by pyruvate dehydrogenase E1 component: dqs_1495; dihydrolipoyl dehydrogenase: dqs_1493, dqs_1680; pyruvate dehydrogenase E2 component (dihydrolipoyllysine-residue acetyltransferase): dqs_1494.
- 3-Methyl-2-oxobutanoic acid => 2-Methylpropanoyl-CoA. 3-Methyl-2-oxobutanoic acid + CoA + NAD+ <=> 2-Methylpropanoyl-CoA + CO2 + NADH + H+ (R01210, EC 1.2.1.25). Catalysed by dihydrolipoyl dehydrogenase: dqs_1493, dqs_1680.
- 2-Oxobutanoate <=> (S)-2-Aminobutanoate. (S)-2-Aminobutanoate + 2-Oxoglutarate <=> 2-Oxobutanoate + L-Glutamate (R10991, EC 2.6.1.42). Catalysed by branched-chain amino acid aminotransferase: dqs_0142, dqs_2910.
- (S)-3-Methyl-2-oxopentanoic acid => (S)-2-Methylbutanoyl-CoA. (S)-3-Methyl-2-oxopentanoic acid + CoA + NAD+ <=> (S)-2-Methylbutanoyl-CoA + CO2 + NADH + H+ (R03171, EC 1.2.1.25). Catalysed by dihydrolipoyl dehydrogenase: dqs_1493, dqs_1680.
- alpha-Isopropylmalate => (2R,3S)-3-Isopropylmalate. (2R,3S)-3-Isopropylmalate <=> alpha-Isopropylmalate (R10170, EC 4.2.1.33). Catalysed by 3-isopropylmalate/(R)-2-methylmalate dehydratase large subunit: dqs_1147; 3-isopropylmalate/(R)-2-methylmalate dehydratase small subunit: dqs_1148.
- (2R,3S)-3-Isopropylmalate => 4-Methyl-2-oxopentanoate. (2R,3S)-3-Isopropylmalate + NAD+ <=> 4-Methyl-2-oxopentanoate + CO2 + NADH + H+ (R10052, EC 1.1.1.85). Catalysed by 3-isopropylmalate dehydrogenase: dqs_1149.
- 4-Methyl-2-oxopentanoate <=> L-Leucine. L-Leucine + 2-Oxoglutarate <=> 4-Methyl-2-oxopentanoate + L-Glutamate (R01090, EC 2.6.1.42). Catalysed by branched-chain amino acid aminotransferase: dqs_0142, dqs_2910.
- 4-Methyl-2-oxopentanoate => 3-Methylbutanoyl-CoA. 4-Methyl-2-oxopentanoate + CoA + NAD+ <=> 3-Methylbutanoyl-CoA + CO2 + NADH + H+ (R01651, EC 1.2.1.25). Catalysed by dihydrolipoyl dehydrogenase: dqs_1493, dqs_1680.
- 2-(2'-Methylthio)ethylmalic acid <=> 3-(2'-Methylthio)ethylmalic acid (R08620, EC 4.2.1.170). Catalysed by 3-isopropylmalate/(R)-2-methylmalate dehydratase large subunit: dqs_1147.
- Links 2-Oxo-5-methylthiopentanoic acid and Homomethionine. 2-Oxo-5-methylthiopentanoic acid + L-Amino acid <=> Homomethionine + 2-Oxo acid (R08622, EC 2.6.1.-). Catalysed by branched-chain amino acid aminotransferase: dqs_0142, dqs_2910.
- 2-(3'-Methylthio)propylmalic acid <=> 3-(3'-Methylthio)propylmalic acid (R08624, EC 4.2.1.170). Catalysed by 3-isopropylmalate/(R)-2-methylmalate dehydratase large subunit: dqs_1147.
- Links 2-Oxo-6-methylthiohexanoic acid and Dihomomethionine. 2-Oxo-6-methylthiohexanoic acid + L-Amino acid <=> Dihomomethionine + 2-Oxo acid (R08626, EC 2.6.1.-). Catalysed by branched-chain amino acid aminotransferase: dqs_0142, dqs_2910.
- 2-(4'-Methylthio)butylmalic acid <=> 3-(4'-Methylthio)butylmalic acid (R08628, EC 4.2.1.170). Catalysed by 3-isopropylmalate/(R)-2-methylmalate dehydratase large subunit: dqs_1147.
- 2-(5'-Methylthio)pentylmalic acid <=> 3-(5'-Methylthio)pentylmalic acid (R08634, EC 4.2.1.170). Catalysed by 3-isopropylmalate/(R)-2-methylmalate dehydratase large subunit: dqs_1147.
- 2-(6'-Methylthio)hexylmalic acid <=> 3-(6'-Methylthio)hexylmalic acid (R08641, EC 4.2.1.170). Catalysed by 3-isopropylmalate/(R)-2-methylmalate dehydratase large subunit: dqs_1147.
- 2-(7'-Methylthio)heptylmalic acid <=> 3-(7'-Methylthio)heptylmalic acid (R08645, EC 4.2.1.170). Catalysed by 3-isopropylmalate/(R)-2-methylmalate dehydratase large subunit: dqs_1147.

## Modules complete in this genome
- Valine/isoleucine biosynthesis, pyruvate => valine / 2-oxobutanoate => isoleucine (M00019)
- Ornithine biosynthesis, glutamate => ornithine (M00028)
- Citrate cycle, first carbon oxidation, oxaloacetate => 2-oxoglutarate (M00010)
- Citrate cycle, second carbon oxidation, 2-oxoglutarate => oxaloacetate (M00011)
- Leucine biosynthesis, 2-oxoisovalerate => 2-oxoisocaproate (M00432)
- Pyruvate oxidation, pyruvate => acetyl-CoA (M00307)
